mCADRE_iMiceBrain (BaloniLab/iMiceBrain): Transport, extracellular (part 3 of 8)
Organism: Mus musculus
1207 reactions and 184 genes.

334. Y+LAT2 Utilized transport (r1930)
   Sodium [extracellular] + L-Serine [extracellular] + L-Histidine [cytoplasm] -> Sodium [cytoplasm] + L-Serine [cytoplasm] + L-Histidine [extracellular]
   Genes: Slc7a6

335. Y+LAT2 Utilized transport (r1931)
   Sodium [extracellular] + L-Serine [extracellular] + L-Citrulline [cytoplasm] -> Sodium [cytoplasm] + L-Serine [cytoplasm] + L-Citrulline [extracellular]
   Genes: Slc7a6

336. L serine reversible transport via proton symport (SERt2r)
   H+ [extracellular] + L-Serine [extracellular] -> H+ [cytoplasm] + L-Serine [cytoplasm]
   Genes: Slc36a1

337. Y+LAT2 Utilized transport (r1977)
   Sodium [extracellular] + L-Threonine [extracellular] + L-Lysine [cytoplasm] -> Sodium [cytoplasm] + L-Threonine [cytoplasm] + L-Lysine [extracellular]
   Genes: Slc7a6

338. Y+LAT2 Utilized transport (r1978)
   Sodium [extracellular] + L-Threonine [extracellular] + L-Arginine [cytoplasm] -> Sodium [cytoplasm] + L-Threonine [cytoplasm] + L-Arginine [extracellular]
   Genes: Slc7a6

339. Y+LAT2 Utilized transport (r1980)
   Sodium [extracellular] + L-Threonine [extracellular] + L-Histidine [cytoplasm] -> Sodium [cytoplasm] + L-Threonine [cytoplasm] + L-Histidine [extracellular]
   Genes: Slc7a6

340. Y+LAT2 Utilized transport (r1981)
   Sodium [extracellular] + L-Threonine [extracellular] + L-Citrulline [cytoplasm] -> Sodium [cytoplasm] + L-Threonine [cytoplasm] + L-Citrulline [extracellular]
   Genes: Slc7a6

341. Y+LAT2 Utilized transport (r1962)
   Sodium [extracellular] + L-Lysine [cytoplasm] + L-Proline [extracellular] -> Sodium [cytoplasm] + L-Lysine [extracellular] + L-Proline [cytoplasm]
   Genes: Slc7a6

342. Y+LAT2 Utilized transport (r1963)
   Sodium [extracellular] + L-Arginine [cytoplasm] + L-Proline [extracellular] -> Sodium [cytoplasm] + L-Arginine [extracellular] + L-Proline [cytoplasm]
   Genes: Slc7a6

343. Y+LAT2 Utilized transport (r1965)
   Sodium [extracellular] + L-Histidine [cytoplasm] + L-Proline [extracellular] -> Sodium [cytoplasm] + L-Histidine [extracellular] + L-Proline [cytoplasm]
   Genes: Slc7a6

344. Y+LAT2 Utilized transport (r1966)
   Sodium [extracellular] + L-Citrulline [cytoplasm] + L-Proline [extracellular] -> Sodium [cytoplasm] + L-Proline [cytoplasm] + L-Citrulline [extracellular]
   Genes: Slc7a6

345. HMR 9617 (HMR_9617)
   Sodium [extracellular] + Chloride [extracellular] + L-Proline [extracellular] -> Sodium [cytoplasm] + Chloride [cytoplasm] + L-Proline [cytoplasm]
   Genes: Slc6a7

346. Y+LAT2 Utilized transport (r1942)
   Sodium [extracellular] + L-Lysine [cytoplasm] + L-Phenylalanine [extracellular] -> Sodium [cytoplasm] + L-Lysine [extracellular] + L-Phenylalanine [cytoplasm]
   Genes: Slc7a6

347. Y+LAT2 Utilized transport (r1952)
   Sodium [extracellular] + L-Cysteine [extracellular] + L-Lysine [cytoplasm] -> Sodium [cytoplasm] + L-Cysteine [cytoplasm] + L-Lysine [extracellular]
   Genes: Slc7a6

348. Y+LAT2 Utilized transport (r1957)
   Sodium [extracellular] + L-Lysine [cytoplasm] + L-Leucine [extracellular] -> Sodium [cytoplasm] + L-Lysine [extracellular] + L-Leucine [cytoplasm]
   Genes: Slc7a6

349. Y+LAT2 Utilized transport (r1967)
   Sodium [extracellular] + L-Asparagine [extracellular] + L-Lysine [cytoplasm] -> Sodium [cytoplasm] + L-Asparagine [cytoplasm] + L-Lysine [extracellular]
   Genes: Slc7a6

350. Y+LAT2 Utilized transport (r1933)
   Sodium [extracellular] + L-Arginine [cytoplasm] + L-Methionine [extracellular] -> Sodium [cytoplasm] + L-Arginine [extracellular] + L-Methionine [cytoplasm]
   Genes: Slc7a6

351. Y+LAT2 Utilized transport (r1935)
   Sodium [extracellular] + L-Histidine [cytoplasm] + L-Methionine [extracellular] -> Sodium [cytoplasm] + L-Methionine [cytoplasm] + L-Histidine [extracellular]
   Genes: Slc7a6

352. Y+LAT2 Utilized transport (r1936)
   Sodium [extracellular] + L-Citrulline [cytoplasm] + L-Methionine [extracellular] -> Sodium [cytoplasm] + L-Methionine [cytoplasm] + L-Citrulline [extracellular]
   Genes: Slc7a6

353. Y+LAT2 Utilized transport (r1943)
   Sodium [extracellular] + L-Arginine [cytoplasm] + L-Phenylalanine [extracellular] -> Sodium [cytoplasm] + L-Arginine [extracellular] + L-Phenylalanine [cytoplasm]
   Genes: Slc7a6

354. Y+LAT2 Utilized transport (r1945)
   Sodium [extracellular] + L-Histidine [cytoplasm] + L-Phenylalanine [extracellular] -> Sodium [cytoplasm] + L-Histidine [extracellular] + L-Phenylalanine [cytoplasm]
   Genes: Slc7a6

355. Y+LAT2 Utilized transport (r1946)
   Sodium [extracellular] + L-Citrulline [cytoplasm] + L-Phenylalanine [extracellular] -> Sodium [cytoplasm] + L-Phenylalanine [cytoplasm] + L-Citrulline [extracellular]
   Genes: Slc7a6

356. Y+LAT2 Utilized transport (r1953)
   Sodium [extracellular] + L-Cysteine [extracellular] + L-Arginine [cytoplasm] -> Sodium [cytoplasm] + L-Cysteine [cytoplasm] + L-Arginine [extracellular]
   Genes: Slc7a6

357. Y+LAT2 Utilized transport (r1958)
   Sodium [extracellular] + L-Arginine [cytoplasm] + L-Leucine [extracellular] -> Sodium [cytoplasm] + L-Arginine [extracellular] + L-Leucine [cytoplasm]
   Genes: Slc7a6

358. Y+LAT2 Utilized transport (r1968)
   Sodium [extracellular] + L-Asparagine [extracellular] + L-Arginine [cytoplasm] -> Sodium [cytoplasm] + L-Asparagine [cytoplasm] + L-Arginine [extracellular]
   Genes: Slc7a6

359. Y+LAT2 Utilized transport (r1983)
   Sodium [extracellular] + L-Arginine [cytoplasm] + L-Homoserine [extracellular] -> Sodium [cytoplasm] + L-Arginine [extracellular] + L-Homoserine [cytoplasm]
   Genes: Slc7a6

360. Y+LAT2 Utilized transport (r1960)
   Sodium [extracellular] + L-Histidine [cytoplasm] + L-Leucine [extracellular] -> Sodium [cytoplasm] + L-Histidine [extracellular] + L-Leucine [cytoplasm]
   Genes: Slc7a6

361. Y+LAT2 Utilized transport (r1961)
   Sodium [extracellular] + L-Citrulline [cytoplasm] + L-Leucine [extracellular] -> Sodium [cytoplasm] + L-Leucine [cytoplasm] + L-Citrulline [extracellular]
   Genes: Slc7a6

362. Y+LAT2 Utilized transport (r1915)
   Sodium [extracellular] + Glycine [extracellular] + L-Histidine [cytoplasm] -> Sodium [cytoplasm] + Glycine [cytoplasm] + L-Histidine [extracellular]
   Genes: Slc7a6

363. Y+LAT2 Utilized transport (r1916)
   Sodium [extracellular] + Glycine [extracellular] + L-Citrulline [cytoplasm] -> Sodium [cytoplasm] + Glycine [cytoplasm] + L-Citrulline [extracellular]
   Genes: Slc7a6

364. Y+LAT2 Utilized transport (r1920)
   Sodium [extracellular] + L-Alanine [extracellular] + L-Histidine [cytoplasm] -> Sodium [cytoplasm] + L-Alanine [cytoplasm] + L-Histidine [extracellular]
   Genes: Slc7a6

365. Y+LAT2 Utilized transport (r1925)
   Sodium [extracellular] + L-Glutamine [extracellular] + L-Histidine [cytoplasm] -> Sodium [cytoplasm] + L-Glutamine [cytoplasm] + L-Histidine [extracellular]
   Genes: Slc7a6

366. Y+LAT2 Utilized transport (r1955)
   Sodium [extracellular] + L-Cysteine [extracellular] + L-Histidine [cytoplasm] -> Sodium [cytoplasm] + L-Cysteine [cytoplasm] + L-Histidine [extracellular]
   Genes: Slc7a6

367. Y+LAT2 Utilized transport (r1970)
   Sodium [extracellular] + L-Asparagine [extracellular] + L-Histidine [cytoplasm] -> Sodium [cytoplasm] + L-Asparagine [cytoplasm] + L-Histidine [extracellular]
   Genes: Slc7a6

368. Y+LAT2 Utilized transport (r1985)
   Sodium [extracellular] + L-Homoserine [extracellular] + L-Histidine [cytoplasm] -> Sodium [cytoplasm] + L-Histidine [extracellular] + L-Homoserine [cytoplasm]
   Genes: Slc7a6

369. Y+LAT2 Utilized transport (r1986)
   Sodium [extracellular] + L-Citrulline [cytoplasm] + L-Homoserine [extracellular] -> Sodium [cytoplasm] + L-Homoserine [cytoplasm] + L-Citrulline [extracellular]
   Genes: Slc7a6

370. Y+LAT2 Utilized transport (r1971)
   Sodium [extracellular] + L-Asparagine [extracellular] + L-Citrulline [cytoplasm] -> Sodium [cytoplasm] + L-Asparagine [cytoplasm] + L-Citrulline [extracellular]
   Genes: Slc7a6

371. Y+LAT2 Utilized transport (r1956)
   Sodium [extracellular] + L-Cysteine [extracellular] + L-Citrulline [cytoplasm] -> Sodium [cytoplasm] + L-Cysteine [cytoplasm] + L-Citrulline [extracellular]
   Genes: Slc7a6

372. Y+LAT2 Utilized transport (r1926)
   Sodium [extracellular] + L-Glutamine [extracellular] + L-Citrulline [cytoplasm] -> Sodium [cytoplasm] + L-Glutamine [cytoplasm] + L-Citrulline [extracellular]
   Genes: Slc7a6

373. L-glutamine reversible transport via sodium symport (GLNt4)
   Sodium [extracellular] + L-Glutamine [extracellular] -> Sodium [cytoplasm] + L-Glutamine [cytoplasm]
   Genes: Slc38a1 or Slc6a14 or Slc38a2 or Slc38a4 or (Slc6a19 and Cltrn) or (Slc6a19 and Ace2)

374. Y+LAT2 Utilized transport (r1921)
   Sodium [extracellular] + L-Alanine [extracellular] + L-Citrulline [cytoplasm] -> Sodium [cytoplasm] + L-Alanine [cytoplasm] + L-Citrulline [extracellular]
   Genes: Slc7a6

375. Exit of hydroxy-proline across the basolateral surface of enterocytes (4HPROLTASCT1)
   Sodium [extracellular] + L-Alanine [extracellular] + Trans-4-Hydroxy-L-Proline [cytoplasm] -> Sodium [cytoplasm] + L-Alanine [cytoplasm] + Trans-4-Hydroxy-L-Proline [extracellular]
   Genes: Slc1a4

376. Transport of trans-4-hydroxy-L-proline (4HPRO_LTte)
   Trans-4-Hydroxy-L-Proline [extracellular] <-> Trans-4-Hydroxy-L-Proline [mitochondrion]

377. HMR 9613 (HMR_9613)
   2 Sodium [extracellular] + 4-Aminobutanoate [extracellular] + Chloride [extracellular] -> 2 Sodium [cytoplasm] + 4-Aminobutanoate [cytoplasm] + Chloride [cytoplasm]
   Genes: Slc6a13 or Slc6a11 or Slc6a1

378. ABUTt4 LPAREN 2 RPAREN r (ABUTt4_2_r)
   2 Sodium [extracellular] + 4-Aminobutanoate [extracellular] <-> 2 Sodium [cytoplasm] + 4-Aminobutanoate [cytoplasm]
   Genes: Slc6a1 or Slc6a11 or Slc6a13 or Slc6a12

379. GABA Secretion via Secretory Vesicle (ATP Driven) (GABAVESSEC_1)
   H2O [cytoplasm] + ATP [cytoplasm] + 4-Aminobutanoate [cytoplasm] -> ADP [cytoplasm] + H+ [cytoplasm] + Orthophosphate [cytoplasm] + 4-Aminobutanoate [extracellular]
   Genes: Slc32a1

380. 4 aminobutyrate reversible transport in via proton symport (ABUTt2r)
   H+ [extracellular] + 4-Aminobutanoate [extracellular] <-> H+ [cytoplasm] + 4-Aminobutanoate [cytoplasm]
   Genes: Slc36a1

381. Bicarbonate transport (Na/HCO3 1:2 cotransport) (2HCO3_NAt)
   2 Bicarbonate [extracellular] + Sodium [extracellular] <-> 2 Bicarbonate [cytoplasm] + Sodium [cytoplasm]
   Genes: Slc4a5 or Slc4a4

382. Bilirubin beta-diglucuronide transport via bicarbonate countertransport (BILDGLCURt)
   Bicarbonate [cytoplasm] + Bis(Beta-Glucosyluronate)Bilirubin [extracellular] <-> Bicarbonate [extracellular] + Bis(Beta-Glucosyluronate)Bilirubin [cytoplasm]
   Genes: Slco2b1

383. Bilirubin beta-diglucuronide transport MDR (BILDGLCURte)
   H2O [cytoplasm] + ATP [cytoplasm] + Bis(Beta-Glucosyluronate)Bilirubin [cytoplasm] -> ADP [cytoplasm] + H+ [cytoplasm] + Orthophosphate [cytoplasm] + Bis(Beta-Glucosyluronate)Bilirubin [extracellular]
   Genes: Abcc1 or Abcc2 or Abcc3

384. Resistance-Nodulation-Cell Division (RND) TCDB:2.A.60.1.5 (r2199)
   Bicarbonate [cytoplasm] + Bis(Beta-Glucosyluronate)Bilirubin [extracellular] + Reduced Glutathione [cytoplasm] <-> Bicarbonate [extracellular] + Bis(Beta-Glucosyluronate)Bilirubin [cytoplasm] + Reduced Glutathione [extracellular]
   Genes: Slco2b1

385. Resistance-Nodulation-Cell Division (RND) TCDB:2.A.60.1.14 (r2139)
   Bicarbonate [cytoplasm] + Cholate [extracellular] + Reduced Glutathione [cytoplasm] <-> Bicarbonate [extracellular] + Cholate [cytoplasm] + Reduced Glutathione [extracellular]
   Genes: Slco1a5

386. Cholate transport via bicarbonate countertransport (CHOLATEt)
   Bicarbonate [cytoplasm] + Cholate [extracellular] <-> Bicarbonate [extracellular] + Cholate [cytoplasm]
   Genes: Slco1a5 or Slco2b1

387. Bilirubin monoglucuronide transport via bicarbonate countertransport (BILGLCURt)
   Bicarbonate [cytoplasm] + Mono(Glucosyluronic Acid)Bilirubin [extracellular] <-> Bicarbonate [extracellular] + Mono(Glucosyluronic Acid)Bilirubin [cytoplasm]
   Genes: Slco2b1 or Slco1b2

388. Bilirubin monoglucuronide transport MDR (BILGLCURte)
   H2O [cytoplasm] + ATP [cytoplasm] + Mono(Glucosyluronic Acid)Bilirubin [cytoplasm] -> ADP [cytoplasm] + H+ [cytoplasm] + Orthophosphate [cytoplasm] + Mono(Glucosyluronic Acid)Bilirubin [extracellular]
   Genes: Abcc1

389. Resistance-Nodulation-Cell Division (RND) TCDB:2.A.60.1.5 (r2202)
   Bicarbonate [cytoplasm] + Mono(Glucosyluronic Acid)Bilirubin [extracellular] + Reduced Glutathione [cytoplasm] <-> Bicarbonate [extracellular] + Mono(Glucosyluronic Acid)Bilirubin [cytoplasm] + Reduced Glutathione [extracellular]
   Genes: Slco2b1

390. Resistance-Nodulation-Cell Division (RND) TCDB:2.A.60.1.14 (r2140)
   Bicarbonate [cytoplasm] + Reduced Glutathione [cytoplasm] + Glycocholate [extracellular] <-> Bicarbonate [extracellular] + Reduced Glutathione [extracellular] + Glycocholate [cytoplasm]
   Genes: Slco1a5

391. Glycocholate transport via bicarbonate countertransport (GCHOLAt)
   Bicarbonate [cytoplasm] + Glycocholate [extracellular] <-> Bicarbonate [extracellular] + Glycocholate [cytoplasm]
   Genes: Slco1a5 or Slco1b2 or Slco2b1

392. Bilirubin transport via bicarbonate countertransport (BILIRUBt2)
   Bicarbonate [cytoplasm] + Bilirubin [extracellular] <-> Bicarbonate [extracellular] + Bilirubin [cytoplasm]
   Genes: Slco2b1

393. Resistance-Nodulation-Cell Division (RND) TCDB:2.A.60.1.14 (r2193)
   Bicarbonate [cytoplasm] + Bilirubin [extracellular] + Reduced Glutathione [cytoplasm] <-> Bicarbonate [extracellular] + Bilirubin [cytoplasm] + Reduced Glutathione [extracellular]
   Genes: Slco1a5

394. Resistance-Nodulation-Cell Division (RND) TCDB:2.A.60.1.14 (r2141)
   Bicarbonate [cytoplasm] + Reduced Glutathione [cytoplasm] + Taurocholic acid [extracellular] <-> Bicarbonate [extracellular] + Reduced Glutathione [extracellular] + Taurocholic acid [cytoplasm]
   Genes: Slco1a5

395. Resistance-Nodulation-Cell Division (RND) TCDB:2.A.60.1.14 (r2150)
   Bicarbonate [cytoplasm] + Reduced Glutathione [cytoplasm] + Sulfotaurolithocholate [extracellular] <-> Bicarbonate [extracellular] + Reduced Glutathione [extracellular] + Sulfotaurolithocholate [cytoplasm]
   Genes: Slco1a5

396. Resistance-Nodulation-Cell Division (RND) TCDB:2.A.60.1.14 (r2196)
   Bicarbonate [cytoplasm] + Reduced Glutathione [cytoplasm] + 3,3',5'-Triiodothyronine [extracellular] <-> Bicarbonate [extracellular] + Reduced Glutathione [extracellular] + 3,3',5'-Triiodothyronine [cytoplasm]
   Genes: Slco1a5

397. Resistance-Nodulation-Cell Division (RND) TCDB:2.A.60.1.5 (r2198)
   Bicarbonate [cytoplasm] + Reduced Glutathione [cytoplasm] + Leukotriene C4 [extracellular] <-> Bicarbonate [extracellular] + Reduced Glutathione [extracellular] + Leukotriene C4 [cytoplasm]
   Genes: Slco2b1

398. Resistance-Nodulation-Cell Division (RND) TCDB:2.A.60.1.5 (r2200)
   Bicarbonate [cytoplasm] + Reduced Glutathione [cytoplasm] + 9S,11,15S-Trihydroxy-Thromboxa-5Z,13E-Dien-1-Oic Acid [extracellular] <-> Bicarbonate [extracellular] + Reduced Glutathione [extracellular] + 9S,11,15S-Trihydroxy-Thromboxa-5Z,13E-Dien-1-Oic Acid [cytoplasm]
   Genes: Slco2b1

399. Resistance-Nodulation-Cell Division (RND) TCDB:2.A.60.1.5 (r2201)
   Bicarbonate [cytoplasm] + Reduced Glutathione [cytoplasm] + Leukotriene E4 [extracellular] <-> Bicarbonate [extracellular] + Reduced Glutathione [extracellular] + Leukotriene E4 [cytoplasm]
   Genes: Slco2b1

400. Resistance-Nodulation-Cell Division (RND) TCDB:2.A.60.1.14 (r2311)
   Bicarbonate [cytoplasm] + Acetylcholine [extracellular] + Reduced Glutathione [cytoplasm] <-> Bicarbonate [extracellular] + Acetylcholine [cytoplasm] + Reduced Glutathione [extracellular]
   Genes: Slco1a5

401. Resistance-Nodulation-Cell Division (RND) TCDB:2.A.60.1.2 (r2315)
   Bicarbonate [cytoplasm] + Reduced Glutathione [cytoplasm] + W-Hydroxyl Arachidonic Acid [extracellular] <-> Bicarbonate [extracellular] + Reduced Glutathione [extracellular] + W-Hydroxyl Arachidonic Acid [cytoplasm]
   Genes: Slco2a1

402. Resistance-Nodulation-Cell Division (RND) TCDB:2.A.60.1.2 (r2316)
   Bicarbonate [cytoplasm] + Reduced Glutathione [cytoplasm] + Leukotriene A4 [extracellular] <-> Bicarbonate [extracellular] + Leukotriene A4 [cytoplasm] + Reduced Glutathione [extracellular]
   Genes: Slco2a1

403. Resistance-Nodulation-Cell Division (RND) TCDB:2.A.60.1.2 (r2317)
   Bicarbonate [cytoplasm] + Reduced Glutathione [cytoplasm] + Leukotriene B4 [extracellular] <-> Bicarbonate [extracellular] + Reduced Glutathione [extracellular] + Leukotriene B4 [cytoplasm]
   Genes: Slco2a1

404. Resistance-Nodulation-Cell Division (RND) TCDB:2.A.60.1.2 (r2318)
   Bicarbonate [cytoplasm] + Reduced Glutathione [cytoplasm] + Leukotriene F4 [extracellular] <-> Bicarbonate [extracellular] + Reduced Glutathione [extracellular] + Leukotriene F4 [cytoplasm]
   Genes: Slco2a1

405. Resistance-Nodulation-Cell Division (RND) TCDB:2.A.60.1.2 (r2319)
   Bicarbonate [cytoplasm] + Reduced Glutathione [cytoplasm] + Prostaglandin-A1 [extracellular] <-> Bicarbonate [extracellular] + Reduced Glutathione [extracellular] + Prostaglandin-A1 [cytoplasm]
   Genes: Slco2a1

406. Resistance-Nodulation-Cell Division (RND) TCDB:2.A.60.1.2 (r2320)
   Bicarbonate [cytoplasm] + Reduced Glutathione [cytoplasm] + Prostaglandin-A2 [extracellular] <-> Bicarbonate [extracellular] + Reduced Glutathione [extracellular] + Prostaglandin-A2 [cytoplasm]
   Genes: Slco2a1

407. Resistance-Nodulation-Cell Division (RND) TCDB:2.A.60.1.2 (r2321)
   Bicarbonate [cytoplasm] + Reduced Glutathione [cytoplasm] + Prostaglandin-B1 [extracellular] <-> Bicarbonate [extracellular] + Reduced Glutathione [extracellular] + Prostaglandin-B1 [cytoplasm]
   Genes: Slco2a1

408. Resistance-Nodulation-Cell Division (RND) TCDB:2.A.60.1.2 (r2322)
   Bicarbonate [cytoplasm] + Reduced Glutathione [cytoplasm] + Prostaglandin-B2 [extracellular] <-> Bicarbonate [extracellular] + Reduced Glutathione [extracellular] + Prostaglandin-B2 [cytoplasm]
   Genes: Slco2a1

409. Resistance-Nodulation-Cell Division (RND) TCDB:2.A.60.1.2 (r2323)
   Bicarbonate [cytoplasm] + Reduced Glutathione [cytoplasm] + Prostaglandin-C1 [extracellular] <-> Bicarbonate [extracellular] + Reduced Glutathione [extracellular] + Prostaglandin-C1 [cytoplasm]
   Genes: Slco2a1

410. Resistance-Nodulation-Cell Division (RND) TCDB:2.A.60.1.2 (r2324)
   Bicarbonate [cytoplasm] + Reduced Glutathione [cytoplasm] + Prostaglandin-C2 [extracellular] <-> Bicarbonate [extracellular] + Reduced Glutathione [extracellular] + Prostaglandin-C2 [cytoplasm]
   Genes: Slco2a1

411. Resistance-Nodulation-Cell Division (RND) TCDB:2.A.60.1.2 (r2325)
   Bicarbonate [cytoplasm] + Reduced Glutathione [cytoplasm] + Prostaglandin-D1 [extracellular] <-> Bicarbonate [extracellular] + Reduced Glutathione [extracellular] + Prostaglandin-D1 [cytoplasm]
   Genes: Slco2a1

412. Resistance-Nodulation-Cell Division (RND) TCDB:2.A.60.1.2 (r2326)
   Bicarbonate [cytoplasm] + Reduced Glutathione [cytoplasm] + Prostaglandin D2 [extracellular] <-> Bicarbonate [extracellular] + Reduced Glutathione [extracellular] + Prostaglandin D2 [cytoplasm]
   Genes: Slco2a1

413. Resistance-Nodulation-Cell Division (RND) TCDB:2.A.60.1.2 (r2327)
   Bicarbonate [cytoplasm] + Reduced Glutathione [cytoplasm] + Prostaglandin-D3 [extracellular] <-> Bicarbonate [extracellular] + Reduced Glutathione [extracellular] + Prostaglandin-D3 [cytoplasm]
   Genes: Slco2a1

414. Resistance-Nodulation-Cell Division (RND) TCDB:2.A.60.1.2 (r2329)
   Bicarbonate [cytoplasm] + Reduced Glutathione [cytoplasm] + Prostaglandin-E3 [extracellular] <-> Bicarbonate [extracellular] + Reduced Glutathione [extracellular] + Prostaglandin-E3 [cytoplasm]
   Genes: Slco2a1

415. Resistance-Nodulation-Cell Division (RND) TCDB:2.A.60.1.2 (r2330)
   Bicarbonate [cytoplasm] + Reduced Glutathione [cytoplasm] + Prostaglandin-F1Alpha [extracellular] <-> Bicarbonate [extracellular] + Reduced Glutathione [extracellular] + Prostaglandin-F1Alpha [cytoplasm]
   Genes: Slco2a1

416. Resistance-Nodulation-Cell Division (RND) TCDB:2.A.60.1.2 (r2331)
   Bicarbonate [cytoplasm] + Reduced Glutathione [cytoplasm] + Prostaglandin F2Alpha [extracellular] <-> Bicarbonate [extracellular] + Prostaglandin F2Alpha [cytoplasm] + Reduced Glutathione [extracellular]
   Genes: Slco2a1

417. Resistance-Nodulation-Cell Division (RND) TCDB:2.A.60.1.2 (r2332)
   Bicarbonate [cytoplasm] + Reduced Glutathione [cytoplasm] + Prostaglandin-F2Beta [extracellular] <-> Bicarbonate [extracellular] + Reduced Glutathione [extracellular] + Prostaglandin-F2Beta [cytoplasm]
   Genes: Slco2a1

418. Resistance-Nodulation-Cell Division (RND) TCDB:2.A.60.1.2 (r2333)
   Bicarbonate [cytoplasm] + Reduced Glutathione [cytoplasm] + Prostaglandin-G2 [extracellular] <-> Bicarbonate [extracellular] + Reduced Glutathione [extracellular] + Prostaglandin-G2 [cytoplasm]
   Genes: Slco2a1

419. Resistance-Nodulation-Cell Division (RND) TCDB:2.A.60.1.2 (r2334)
   Bicarbonate [cytoplasm] + Reduced Glutathione [cytoplasm] + Prostaglandin H2 [extracellular] <-> Bicarbonate [extracellular] + Reduced Glutathione [extracellular] + Prostaglandin H2 [cytoplasm]
   Genes: Slco2a1

420. Resistance-Nodulation-Cell Division (RND) TCDB:2.A.60.1.2 (r2335)
   Bicarbonate [cytoplasm] + Reduced Glutathione [cytoplasm] + Prostaglandin I2 [extracellular] <-> Bicarbonate [extracellular] + Reduced Glutathione [extracellular] + Prostaglandin I2 [cytoplasm]
   Genes: Slco2a1

421. Dehydroepiandrosterone sulfate transport via bicarbonate countertransport (DHEASt)
   Bicarbonate [cytoplasm] + 3Beta-Hydroxyandrost-5-En-17-One 3-Sulfate [extracellular] <-> Bicarbonate [extracellular] + 3Beta-Hydroxyandrost-5-En-17-One 3-Sulfate [cytoplasm]
   Genes: Slco2b1 or Slco1a5 or Slco1b2

422. Estradiol glucuronide transport via bicarbonate countertransport (ESTRADIOLGLCt)
   Bicarbonate [cytoplasm] + 17Beta-Estradiol 3-Glucosiduronic Acid [extracellular] <-> Bicarbonate [extracellular] + 17Beta-Estradiol 3-Glucosiduronic Acid [cytoplasm]
   Genes: Slco1b2 or Slco4a1 or Slco2b1 or Slco1a5 or Slco1c1

423. 17-beta-D-glucuronide transport (ATP-dependent) (ESTRADIOLGLCt2)
   H2O [cytoplasm] + ATP [cytoplasm] + 17Beta-Estradiol 3-Glucosiduronic Acid [cytoplasm] -> ADP [cytoplasm] + H+ [cytoplasm] + Orthophosphate [cytoplasm] + 17Beta-Estradiol 3-Glucosiduronic Acid [extracellular]
   Genes: Abcc4

424. Estrone 3-sulfate transport via bicarbonate countertransport (ESTRONESt)
   Bicarbonate [cytoplasm] + Estrone 3-Sulfate [extracellular] <-> Bicarbonate [extracellular] + Estrone 3-Sulfate [cytoplasm]
   Genes: Slco2b1 or Slco1c1 or Slco1a5 or Slco3a1 or Slco4a1 or Slco1b2

425. Leukotriene C4 transport via bicarbonate countertransport (LEUKTRC4t)
   Bicarbonate [cytoplasm] + Leukotriene C4 [extracellular] <-> Bicarbonate [extracellular] + Leukotriene C4 [cytoplasm]
   Genes: Slco2b1 or Slco1b2

426. Taurocholate transport via bicarbonate countertransport (TCHOLAt)
   Bicarbonate [cytoplasm] + Taurocholic acid [extracellular] <-> Bicarbonate [extracellular] + Taurocholic acid [cytoplasm]
   Genes: Slco4a1 or Slco1a5 or Slco1b2 or Slco2b1

427. T4 transport via bicarbonate countertransport (THYOXt)
   Bicarbonate [cytoplasm] + L-Thyroxine [extracellular] <-> Bicarbonate [extracellular] + L-Thyroxine [cytoplasm]
   Genes: Slco1c1 or Slco1a5 or Slco4a1 or Slco2b1

428. T3 transport via bicarbonate countertransport (TRIODTHYt)
   Bicarbonate [cytoplasm] + 3,3,5-Triiodo-L-Thyronine [extracellular] <-> Bicarbonate [extracellular] + 3,3,5-Triiodo-L-Thyronine [cytoplasm]
   Genes: Slco1b2 or Slco4a1 or Slco2b1 or Slco1a5 or Slco1c1

429. Resistance-Nodulation-Cell Division (RND) TCDB:2.A.60.1.14 (r2482)
   Bicarbonate [extracellular] + Histamine [cytoplasm] + Glutathionyl-Leuc4 [extracellular] -> Bicarbonate [cytoplasm] + Histamine [extracellular] + Glutathionyl-Leuc4 [cytoplasm]
   Genes: Slco1a5

430. ATP-Binding Cassette (ABC) Tcdb:3.A.1.208.15 (r1531_1)
   H2O [cytoplasm] + ATP [cytoplasm] + Glutathionyl-Leuc4 [cytoplasm] -> ADP [cytoplasm] + H+ [cytoplasm] + Orthophosphate [cytoplasm] + Glutathionyl-Leuc4 [extracellular]
   Genes: Abcc5

431. Resistance-Nodulation-Cell Division (RND) TCDB:2.A.60.1.5 (r2218)
   Bicarbonate [cytoplasm] + Arachidonate [extracellular] + Glutathionyl-Leuc4 [cytoplasm] -> Bicarbonate [extracellular] + Arachidonate [cytoplasm] + Glutathionyl-Leuc4 [extracellular]
   Genes: Slco2b1

432. ATP-binding Cassette (ABC) TCDB:3.A.1.211.1 (r1514)
   H2O [cytoplasm] + ATP [cytoplasm] + Arachidonate [cytoplasm] -> ADP [cytoplasm] + H+ [cytoplasm] + Orthophosphate [cytoplasm] + Arachidonate [extracellular]
   Genes: Abca1

433. Resistance-Nodulation-Cell Division (RND) TCDB:2.A.60.1.5 (r2219)
   Bicarbonate [cytoplasm] + Arachidonate [extracellular] + 1-(S-Glutathionyl)-2,4-Dinitrobenzene [cytoplasm] -> Bicarbonate [extracellular] + Arachidonate [cytoplasm] + 1-(S-Glutathionyl)-2,4-Dinitrobenzene [extracellular]
   Genes: Slco2b1

434. Resistance-Nodulation-Cell Division (RND) TCDB:2.A.60.1.14 (r2483)
   Bicarbonate [extracellular] + Histamine [cytoplasm] + 1-(S-Glutathionyl)-2,4-Dinitrobenzene [extracellular] -> Bicarbonate [cytoplasm] + Histamine [extracellular] + 1-(S-Glutathionyl)-2,4-Dinitrobenzene [cytoplasm]
   Genes: Slco1a5

435. ATP-Binding Cassette (ABC) Tcdb:3.A.1.208.15 (r1532_1)
   H2O [cytoplasm] + ATP [cytoplasm] + 1-(S-Glutathionyl)-2,4-Dinitrobenzene [cytoplasm] -> ADP [cytoplasm] + H+ [cytoplasm] + Orthophosphate [cytoplasm] + 1-(S-Glutathionyl)-2,4-Dinitrobenzene [extracellular]
   Genes: Abcc5

436. Resistance-Nodulation-Cell Division (RND) TCDB:2.A.60.1.5 (r2222)
   Bicarbonate [cytoplasm] + Leukotriene C4 [extracellular] + 1-(S-Glutathionyl)-2,4-Dinitrobenzene [cytoplasm] -> Bicarbonate [extracellular] + Leukotriene C4 [cytoplasm] + 1-(S-Glutathionyl)-2,4-Dinitrobenzene [extracellular]
   Genes: Slco2b1

437. Resistance-Nodulation-Cell Division (RND) TCDB:2.A.60.1.14 (r2484)
   Bicarbonate [extracellular] + Histamine [cytoplasm] + S-Glutathionyl-Ethacrynic-Acid [extracellular] -> Bicarbonate [cytoplasm] + Histamine [extracellular] + S-Glutathionyl-Ethacrynic-Acid [cytoplasm]
   Genes: Slco1a5

438. ATP-Binding Cassette (ABC) Tcdb:3.A.1.208.15 (r1533_1)
   H2O [cytoplasm] + ATP [cytoplasm] + S-Glutathionyl-Ethacrynic-Acid [cytoplasm] -> ADP [cytoplasm] + H+ [cytoplasm] + Orthophosphate [cytoplasm] + S-Glutathionyl-Ethacrynic-Acid [extracellular]
   Genes: Abcc5

439. Resistance-Nodulation-Cell Division (RND) TCDB:2.A.60.1.5 (r2220)
   Bicarbonate [cytoplasm] + Arachidonate [extracellular] + S-Glutathionyl-Ethacrynic-Acid [cytoplasm] -> Bicarbonate [extracellular] + Arachidonate [cytoplasm] + S-Glutathionyl-Ethacrynic-Acid [extracellular]
   Genes: Slco2b1

440. Bicarbonate transport (Na/HCO3 cotransport) (HCO3_NAt)
   Bicarbonate [extracellular] + Sodium [extracellular] <-> Bicarbonate [cytoplasm] + Sodium [cytoplasm]
   Genes: Slc4a7

441. Resistance-Nodulation-Cell Division (RND) TCDB:2.A.60.1.5 (r2221)
   Bicarbonate [cytoplasm] + Leukotriene C4 [extracellular] + Glutathionyl-Leuc4 [cytoplasm] -> Bicarbonate [extracellular] + Leukotriene C4 [cytoplasm] + Glutathionyl-Leuc4 [extracellular]
   Genes: Slco2b1

442. Bicarbonate transport (Na/HCO3 1:3 cotransport) (3HCO3_NAt)
   3 Bicarbonate [extracellular] + Sodium [extracellular] <-> 3 Bicarbonate [cytoplasm] + Sodium [cytoplasm]
   Genes: Slc4a5 or Slc4a4

443. Resistance-Nodulation-Cell Division (RND) TCDB:2.A.60.1.5 (r2223)
   Bicarbonate [cytoplasm] + Leukotriene C4 [extracellular] + S-Glutathionyl-Ethacrynic-Acid [cytoplasm] -> Bicarbonate [extracellular] + Leukotriene C4 [cytoplasm] + S-Glutathionyl-Ethacrynic-Acid [extracellular]
   Genes: Slco2b1

444. Folate Transport by OATP (FOLOATPtc)
   Bicarbonate [cytoplasm] + Folate [extracellular] <-> Bicarbonate [extracellular] + Folate [cytoplasm]
   Genes: Slco2b1 or Slco1a5

445. Folate Transport by ABCa11 (FOLABCCte)
   H2O [cytoplasm] + ATP [cytoplasm] + Folate [cytoplasm] -> ADP [cytoplasm] + H+ [cytoplasm] + Orthophosphate [cytoplasm] + Folate [extracellular]
   Genes: Abcc1 or Abcc2 or Abcb4 or Abcc4 or Abcc5 or Abcg2

446. Folate transport via proton simport (FOLt)
   H+ [extracellular] + Folate [extracellular] -> H+ [cytoplasm] + Folate [cytoplasm]
   Genes: Slc46a1

447. 12-Dehydrocholic acid transport via bicarbonate countertransport (12DHCHOLt)
   Bicarbonate [cytoplasm] + 12-Dehydrocholic acid; 12-Oxodeoxycholic acid; 12oxo-3alpha,7alpha-Dihydroxy-5beta-cholan-24-oic acid [extracellular] <-> Bicarbonate [extracellular] + 12-Dehydrocholic acid; 12-Oxodeoxycholic acid; 12oxo-3alpha,7alpha-Dihydroxy-5beta-cholan-24-oic acid [cytoplasm]
   Genes: Slco1b2 or Slco2b1 or Slc51b or Slc51a

448. 3-Dehydrochenodeoxycholic acid transport via bicarbonate countertransport (3DHCDCHOLt)
   Bicarbonate [cytoplasm] + 3-Dehydrochenodeoxychollyc acid; 7oxo-3alpha-hydroxy-5beta-cholan-24-oic acid [extracellular] <-> Bicarbonate [extracellular] + 3-Dehydrochenodeoxychollyc acid; 7oxo-3alpha-hydroxy-5beta-cholan-24-oic acid [cytoplasm]
   Genes: Slco1b2 or Slco2b1 or Slc51b or Slc51a

449. 3-Dehydrocholic acid  transport via bicarbonate countertransport (3DHCHOLt)
   Bicarbonate [cytoplasm] + 3-Dehydrocholic acid; 3oxo-7alpha,12alpha-Dihydroxy-5beta-cholan-24-oic acid [extracellular] <-> Bicarbonate [extracellular] + 3-Dehydrocholic acid; 3oxo-7alpha,12alpha-Dihydroxy-5beta-cholan-24-oic acid [cytoplasm]
   Genes: Slco1b2 or Slco2b1 or Slc51b or Slc51a

450. 3-dehydro-deoxycholic acid transport via bicarbonate countertransport (3DHDCAt)
   Bicarbonate [cytoplasm] + 3-dehydro-Deoxycholate [extracellular] <-> Bicarbonate [extracellular] + 3-dehydro-Deoxycholate [cytoplasm]
   Genes: Slco1b2 or Slco2b1 or Slc51b or Slc51a

451. 3-dehydro-lithocholic acid transport via bicarbonate countertransport (3DHLCAt)
   Bicarbonate [cytoplasm] + 3-dehydro-Lithocholate [extracellular] <-> Bicarbonate [extracellular] + 3-dehydro-Lithocholate [cytoplasm]
   Genes: Slco1b2 or Slco2b1 or Slc51b or Slc51a

452. 7-Dehydrochenodeoxycholic acid transport via bicarbonate countertransport (7DHCDCHOLt)
   Bicarbonate [cytoplasm] + 7-Dehydrochenodeoxycholic acid; 7oxo-3alpha-hydroxy-5beta-cholan-24-oic acid [extracellular] <-> Bicarbonate [extracellular] + 7-Dehydrochenodeoxycholic acid; 7oxo-3alpha-hydroxy-5beta-cholan-24-oic acid [cytoplasm]
   Genes: Slco1b2 or Slco2b1 or Slc51b or Slc51a

453. 7-Dehydrocholic acid transport via bicarbonate countertransport (7DHCHOLt)
   Bicarbonate [cytoplasm] + 7-Dehydrocholic acid; 7-Oxodeoxycholic acid; 7oxo-3alpha,12alpha-Dihydroxy-5beta-cholan-24-oic acid [extracellular] <-> Bicarbonate [extracellular] + 7-Dehydrocholic acid; 7-Oxodeoxycholic acid; 7oxo-3alpha,12alpha-Dihydroxy-5beta-cholan-24-oic acid [cytoplasm]
   Genes: Slco1b2 or Slco2b1 or Slc51b or Slc51a

454. Cholic acid 3-sulfate transport via bicarbonate countertransport (CA3St)
   Bicarbonate [cytoplasm] + Cholic acid 3-sulfate [extracellular] <-> Bicarbonate [extracellular] + Cholic acid 3-sulfate [cytoplasm]
   Genes: Slco1b2 or Slco2b1

455. Cholic acid 3-sulfate ABC bile acid transporter (CA3Sabc)
   H2O [cytoplasm] + ATP [cytoplasm] + Cholic acid 3-sulfate [cytoplasm] -> ADP [cytoplasm] + H+ [cytoplasm] + Orthophosphate [cytoplasm] + Cholic acid 3-sulfate [extracellular]
   Genes: Abcc3 or Abcc4 or Abcc2 or Abcg2

456. Chenodeoxycholic acid 3-sulfate transport via bicarbonate countertransport (HC02220t)
   Bicarbonate [cytoplasm] + Sulfochenodeoxycholate [extracellular] <-> Bicarbonate [extracellular] + Sulfochenodeoxycholate [cytoplasm]
   Genes: Slco1b2 or Slco2b1

457. Coprostanol transport via bicarbonate countertransport (COPROSTt)
   Bicarbonate [cytoplasm] + Coprostanol [extracellular] <-> Bicarbonate [extracellular] + Coprostanol [cytoplasm]
   Genes: Slco1b2 or Slco2b1 or Slc51b or Slc51a

458. Deoxycholic acid 3-sulfate transport via bicarbonate countertransport (DCA3St)
   Bicarbonate [cytoplasm] + Deoxycholic acid 3-sulfate [extracellular] <-> Bicarbonate [extracellular] + Deoxycholic acid 3-sulfate [cytoplasm]
   Genes: Slco1b2 or Slco2b1

459. Deoxycholic acid 3-sulfate ABC bile acid transporter (DCA3Sabc)
   H2O [cytoplasm] + ATP [cytoplasm] + Deoxycholic acid 3-sulfate [cytoplasm] -> ADP [cytoplasm] + H+ [cytoplasm] + Orthophosphate [cytoplasm] + Deoxycholic acid 3-sulfate [extracellular]
   Genes: Abcc3 or Abcc4 or Abcc2 or Abcg2

460. Glycocholic acid 3-sulfate transport via bicarbonate countertransport (GCA3St)
   Bicarbonate [cytoplasm] + Glycocholic acid 3-sulfate [extracellular] <-> Bicarbonate [extracellular] + Glycocholic acid 3-sulfate [cytoplasm]
   Genes: Slco1b2 or Slco2b1

461. Glycocholic acid 3-sulfate ABC bile acid transporter (GCA3Sabc)
   H2O [cytoplasm] + ATP [cytoplasm] + Glycocholic acid 3-sulfate [cytoplasm] -> ADP [cytoplasm] + H+ [cytoplasm] + Orthophosphate [cytoplasm] + Glycocholic acid 3-sulfate [extracellular]
   Genes: Abcc3 or Abcc4 or Abcc2 or Abcg2

462. Glycochenodeoxycholic acid 3-sulfate via bicarbonate countertransport (GCDCA3St)
   Bicarbonate [cytoplasm] + Glycochenodeoxycholic acid 3-sulfate [extracellular] <-> Bicarbonate [extracellular] + Glycochenodeoxycholic acid 3-sulfate [cytoplasm]
   Genes: Slco1b2 or Slco2b1

463. Glycochenodeoxycholic acid 3-sulfate ABC bile acid transporter (GCDCA3Sabc)
   H2O [cytoplasm] + ATP [cytoplasm] + Glycochenodeoxycholic acid 3-sulfate [cytoplasm] -> ADP [cytoplasm] + H+ [cytoplasm] + Orthophosphate [cytoplasm] + Glycochenodeoxycholic acid 3-sulfate [extracellular]
   Genes: Abcc3 or Abcc4 or Abcc2 or Abcg2

464. Glycodeoxycholic acid 3-sulfate via bicarbonate countertransport (GDCA3St)
   Bicarbonate [cytoplasm] + Glycodeoxycholic acid 3-sulfate [extracellular] <-> Bicarbonate [extracellular] + Glycodeoxycholic acid 3-sulfate [cytoplasm]
   Genes: Slco1b2 or Slco2b1

465. Glycodeoxycholic acid 3-sulfate ABC bile acid transporter (GDCA3Sabc)
   H2O [cytoplasm] + ATP [cytoplasm] + Glycodeoxycholic acid 3-sulfate [cytoplasm] -> ADP [cytoplasm] + H+ [cytoplasm] + Orthophosphate [cytoplasm] + Glycodeoxycholic acid 3-sulfate [extracellular]
   Genes: Abcc3 or Abcc4 or Abcc2 or Abcg2

466. Glycoursodeoxycholic acid 3-sulfate via bicarbonate countertransport (GUDCA3St)
   Bicarbonate [cytoplasm] + Glycoursodeoxycholic acid 3-sulfate [extracellular] <-> Bicarbonate [extracellular] + Glycoursodeoxycholic acid 3-sulfate [cytoplasm]
   Genes: Slco1b2 or Slco2b1

467. Glycoursodeoxycholic acid 3-sulfate ABC bile acid transporter (GUDCA3Sabc)
   H2O [cytoplasm] + ATP [cytoplasm] + Glycoursodeoxycholic acid 3-sulfate [cytoplasm] -> ADP [cytoplasm] + H+ [cytoplasm] + Orthophosphate [cytoplasm] + Glycoursodeoxycholic acid 3-sulfate [extracellular]
   Genes: Abcc3 or Abcc4 or Abcc2 or Abcg2